Metabolic pathways - Aeromonas veronii TH0426 (part 9 of 9)
KEGG pathway avo01100
Organism: Aeromonas veronii TH0426 (Prokaryotes > Bacteria > other Gammaproteobacteria > Aeromonas)
Derived from the reference map by orthology, which does not show that the pathway is active here.

Further reactions
* L-Asparagine <=> L-Aspartate. ATP + L-Aspartate + Ammonia <=> AMP + Diphosphate + L-Asparagine (R00483, EC 6.3.1.1). Catalysed by aspartate--ammonia ligase: AMS64_21945.
* L-Asparagine <=> L-Aspartate. L-Asparagine + H2O <=> L-Aspartate + Ammonia (R00485, EC 3.5.1.1). Catalysed by L-asparaginase: ansB (AMS64_03630), ansA (AMS64_06110).
* L-Asparagine <=> L-Aspartate. ATP + L-Aspartate + L-Glutamine + H2O <=> AMP + Diphosphate + L-Asparagine + L-Glutamate (R00578, EC 6.3.5.4). Catalysed by asparagine synthase (glutamine-hydrolysing): asnB (AMS64_14655).
* ITP <=> IMP. ITP + H2O <=> IMP + Diphosphate (R00720, EC 3.6.1.66). Catalysed by XTP/dITP diphosphohydrolase: AMS64_19880; nucleoside triphosphate diphosphatase: mazG.
* ITP <=> IDP. ATP + IDP <=> ADP + ITP (R00722, EC 2.7.4.6). Catalysed by nucleoside-diphosphate kinase: AMS64_11615.
* Ethanol <=> Acetaldehyde. Ethanol + NAD+ <=> Acetaldehyde + NADH + H+ (R00754, EC 1.1.1.1). Catalysed by S-(hydroxymethyl)glutathione dehydrogenase / alcohol dehydrogenase: AMS64_00040; acetaldehyde dehydrogenase / alcohol dehydrogenase: AMS64_12775; alcohol dehydrogenase: AMS64_16375.
* D-Ribose <=> D-Ribose 5-phosphate. ATP + D-Ribose <=> ADP + D-Ribose 5-phosphate (R01051, EC 2.7.1.15). Catalysed by ribokinase: AMS64_09380.
* ADP-ribose <=> D-Ribose 5-phosphate. ADP-ribose + H2O <=> AMP + D-Ribose 5-phosphate (R01054, EC 3.6.1.13, 3.6.1.-). Catalysed by ADP-ribose diphosphatase: nudF (AMS64_03990); ADP compounds hydrolase: AMS64_20690.
* Butanal <=> Butanoyl-CoA. Butanal + CoA + NAD+ <=> Butanoyl-CoA + NADH + H+ (R01172, EC 1.2.1.10). Catalysed by acetaldehyde dehydrogenase / alcohol dehydrogenase: AMS64_12775.
* O-Acetyl-L-homoserine <=> L-Homocysteine. O-Acetyl-L-homoserine + Hydrogen sulfide <=> L-Homocysteine + Acetate (R01287, EC 2.5.1.49). Catalysed by O-acetylhomoserine (thiol)-lyase: AMS64_02255.
* 5-Methylcytosine <=> Thymine. 5-Methylcytosine + H2O <=> Thymine + Ammonia (R01411, EC 3.5.4.1). Catalysed by cytosine/creatinine deaminase: AMS64_00670.
* Cob(I)alamin <=> Cobamide coenzyme. ATP + Cob(I)alamin <=> Triphosphate + Cobamide coenzyme (R01492, EC 2.5.1.17). Catalysed by cob(I)alamin adenosyltransferase: AMS64_01635, AMS64_14245.
* Deoxycytidine <=> dCMP. dCMP + H2O <=> Deoxycytidine + Orthophosphate (R01664, EC 3.1.3.5, 3.1.3.89, 3.1.3.-). Catalysed by 5'-nucleotidase: AMS64_06790, AMS64_08580; 5'-nucleotidase: AMS64_14640; 5'/3'-nucleotidase: AMS64_05125; 5'-deoxynucleotidase: AMS64_10865; pyrimidine 5'-nucleotidase: AMS64_08470; 5'-nucleotidase / UDP-sugar diphosphatase: ushA.
* Pyridoxal <=> Pyridoxamine. Pyridoxamine + H2O + Oxygen <=> Pyridoxal + Ammonia + Hydrogen peroxide (R01710, EC 1.4.3.5). Catalysed by pyridoxamine 5'-phosphate oxidase: AMS64_07550.
* Pyridoxal <=> Pyridoxine. Pyridoxine + Oxygen <=> Pyridoxal + Hydrogen peroxide (R01711, EC 1.4.3.5). Catalysed by pyridoxamine 5'-phosphate oxidase: AMS64_07550.
* (R)-S-Lactoylglutathione <=> (R)-Lactate. (R)-S-Lactoylglutathione + H2O <=> Glutathione + (R)-Lactate (R01736, EC 3.1.2.6). Catalysed by hydroxyacylglutathione hydrolase: AMS64_09150, AMS64_13110.
* O-Acetyl-L-homoserine <=> L-Homoserine. Acetyl-CoA + L-Homoserine <=> CoA + O-Acetyl-L-homoserine (R01776, EC 2.3.1.31). Catalysed by homoserine O-succinyltransferase/O-acetyltransferase: AMS64_03735.
* D-Glucosamine <=> D-Glucosamine 6-phosphate. ATP + D-Glucosamine <=> ADP + D-Glucosamine 6-phosphate (R01961, EC 2.7.1.8). Catalysed by glucosamine kinase: AMS64_07000.
* O-Acetyl-L-homoserine <=> L-Homocysteine. O-Acetyl-L-homoserine + Thiosulfate + Thioredoxin + H+ <=> L-Homocysteine + Sulfite + Thioredoxin disulfide + Acetate (R02026). Catalysed by cystathionine gamma-synthase: AMS64_20720; O-acetylhomoserine (thiol)-lyase: AMS64_02255.
* Mannitol <=> D-Mannitol 1-phosphate. D-Mannitol 1-phosphate + H2O <=> Mannitol + Orthophosphate (R02167, EC 3.1.3.22). Catalysed by mannitol-1-/sugar-/sorbitol-6-phosphatase: AMS64_06350; mannitol-1-/sugar-/sorbitol-6-/2-deoxyglucose-6-phosphatase: AMS64_08760.
* D-Mannitol 1-phosphate <=> D-Fructose 6-phosphate. D-Mannitol 1-phosphate + NAD+ <=> D-Fructose 6-phosphate + NADH + H+ (R00758, EC 1.1.1.17). Catalysed by mannitol-1-phosphate 5-dehydrogenase: AMS64_03965.
* (S)-Lactaldehyde <=> Methylglyoxal. (S)-Lactaldehyde + NAD+ <=> Methylglyoxal + NADH + H+ (R10715, EC 1.1.1.6). Catalysed by glycerol dehydrogenase: AMS64_08210, gldA.
* Nicotinamide-beta-riboside <=> Nicotinamide. Nicotinamide-beta-riboside + Orthophosphate <=> Nicotinamide + alpha-D-Ribose 1-phosphate (R02294, EC 2.4.2.1). Catalysed by purine-nucleoside phosphorylase: deoD.
* Nicotinamide-beta-riboside <=> Nicotinamide D-ribonucleotide. Nicotinamide D-ribonucleotide + H2O <=> Nicotinamide-beta-riboside + Orthophosphate (R02323, EC 3.1.3.5). Catalysed by 5'-nucleotidase: AMS64_06790, AMS64_08580; 5'-nucleotidase: AMS64_14640; 5'/3'-nucleotidase: AMS64_05125; 5'-nucleotidase / UDP-sugar diphosphatase: ushA.
* Nicotinamide D-ribonucleotide <=> NAD+. NAD+ + H2O <=> AMP + Nicotinamide D-ribonucleotide (R00103, EC 3.6.1.22, 3.6.1.9). Catalysed by NAD+ diphosphatase: nudC; nucleoside triphosphate diphosphatase: mazG.
* Nicotinamide D-ribonucleotide <=> NAD+. ATP + Nicotinamide D-ribonucleotide <=> Diphosphate + NAD+ (R00137, EC 2.7.7.18). Catalysed by nicotinate-nucleotide adenylyltransferase: AMS64_06215.
* Nicotinamide D-ribonucleotide <=> Nicotinate D-ribonucleotide. Nicotinamide D-ribonucleotide + H2O <=> Nicotinate D-ribonucleotide + Ammonia (R02322, EC 3.5.1.42). Catalysed by nicotinamide-nucleotide amidase: AMS64_03565.
* Deoxycytidine <=> Deoxyuridine. Deoxycytidine + H2O <=> Deoxyuridine + Ammonia (R02485, EC 3.5.4.5). Catalysed by cytidine deaminase: AMS64_10180.
* Deoxyuridine <=> dUMP. ATP + Deoxyuridine <=> ADP + dUMP (R02099, EC 2.7.1.21). Catalysed by thymidine kinase: AMS64_14230.
* Deoxyuridine <=> dUMP. dUMP + H2O <=> Deoxyuridine + Orthophosphate (R02102, EC 3.1.3.5, 3.1.3.89, 3.1.3.-). Catalysed by 5'-nucleotidase: AMS64_06790, AMS64_08580; 5'-nucleotidase: AMS64_14640; 5'/3'-nucleotidase: AMS64_05125; 5'-deoxynucleotidase: AMS64_10865; pyrimidine 5'-nucleotidase: AMS64_08470; 5'-nucleotidase / UDP-sugar diphosphatase: ushA.
* Deoxyuridine <=> Uracil. Deoxyuridine + Orthophosphate <=> Uracil + 2-Deoxy-D-ribose 1-phosphate (R02484, EC 2.4.2.3, 2.4.2.4, 2.4.2.1). Catalysed by uridine phosphorylase: AMS64_06715, AMS64_16370; thymidine phosphorylase: AMS64_20095; purine-nucleoside phosphorylase: deoD.
* (R)-S-Lactoylglutathione <=> Methylglyoxal. (R)-S-Lactoylglutathione <=> Glutathione + Methylglyoxal (R02530, EC 4.4.1.5). Catalysed by lactoylglutathione lyase: AMS64_12620.
* Mannitol <=> D-Mannitol 1-phosphate. Protein N(pi)-phospho-L-histidine + Mannitol <=> Protein histidine + D-Mannitol 1-phosphate (R02704, EC 2.7.1.197). Catalysed by mannitol PTS system EIICBA or EIICB component: AMS64_03970.
* beta-D-Fructose 6-phosphate <=> alpha-D-Glucose 6-phosphate. alpha-D-Glucose 6-phosphate <=> beta-D-Fructose 6-phosphate (R02740, EC 5.3.1.9). Catalysed by glucose-6-phosphate isomerase: pgi; glucose-6-phosphate isomerase, archaeal: AMS64_09215.
* 2-Deoxy-D-ribose 1-phosphate <=> 2-Deoxy-D-ribose 5-phosphate (R02749, EC 5.4.2.7). Catalysed by phosphopentomutase: AMS64_20090.
* 2-Deoxy-D-ribose 5-phosphate <=> D-Glyceraldehyde 3-phosphate. 2-Deoxy-D-ribose 5-phosphate <=> D-Glyceraldehyde 3-phosphate + Acetaldehyde (R01066, EC 4.1.2.4). Catalysed by deoxyribose-phosphate aldolase: AMS64_20100.
* 2-Deoxy-D-ribose 5-phosphate <=> Deoxyribose. 2-Deoxy-D-ribose 5-phosphate + ADP <=> Deoxyribose + ATP (R02750, EC 2.7.1.15). Catalysed by ribokinase: AMS64_09380.
* 3-Oxoacyl-[acyl-carrier protein] <=> (3R)-3-Hydroxyacyl-[acyl-carrier protein]. (3R)-3-Hydroxyacyl-[acyl-carrier protein] + NADP+ <=> 3-Oxoacyl-[acyl-carrier protein] + NADPH + H+ (R02767, EC 1.1.1.100). Catalysed by 3-oxoacyl-[acyl-carrier protein] reductase: fabG.
* (3R)-3-Hydroxyacyl-[acyl-carrier protein] <=> trans-2,3-Dehydroacyl-[acyl-carrier protein]. (3R)-3-Hydroxyacyl-[acyl-carrier protein] <=> trans-2,3-Dehydroacyl-[acyl-carrier protein] + H2O (R10208, EC 4.2.1.59). Catalysed by 3-hydroxyacyl-[acyl-carrier protein] dehydratase / trans-2-decenoyl-[acyl-carrier protein] isomerase: AMS64_09570; 3-hydroxyacyl-[acyl-carrier-protein] dehydratase: AMS64_17985.
* UDP-N-acetylmuramoyl-L-alanine <=> UDP-N-acetylmuramoyl-L-alanyl-D-glutamate. ATP + UDP-N-acetylmuramoyl-L-alanine + D-Glutamate <=> ADP + Orthophosphate + UDP-N-acetylmuramoyl-L-alanyl-D-glutamate (R02783, EC 6.3.2.9). Catalysed by UDP-N-acetylmuramoylalanine--D-glutamate ligase: murD (AMS64_03240).
* UDP-N-acetylmuramoyl-L-alanyl-gamma-D-glutamyl-L-lysine <=> UDPMurNAc(oyl-L-Ala-D-gamma-Glu-L-Lys-D-Ala-D-Ala). ATP + UDP-N-acetylmuramoyl-L-alanyl-gamma-D-glutamyl-L-lysine + D-Alanyl-D-alanine <=> ADP + Orthophosphate + UDPMurNAc(oyl-L-Ala-D-gamma-Glu-L-Lys-D-Ala-D-Ala) (R04573, EC 6.3.2.10). Catalysed by UDP-N-acetylmuramoyl-tripeptide--D-alanyl-D-alanine ligase: murF.
* UDPMurNAc(oyl-L-Ala-D-gamma-Glu-L-Lys-D-Ala-D-Ala) <=> MurAc(oyl-L-Ala-D-gamma-Glu-L-Lys-D-Ala-D-Ala)-diphospho-undecaprenol. UDPMurNAc(oyl-L-Ala-D-gamma-Glu-L-Lys-D-Ala-D-Ala) + di-trans,poly-cis-Undecaprenyl phosphate <=> UMP + MurAc(oyl-L-Ala-D-gamma-Glu-L-Lys-D-Ala-D-Ala)-diphospho-undecaprenol (R05629, EC 2.7.8.13). Catalysed by phospho-N-acetylmuramoyl-pentapeptide-transferase: AMS64_03235.
* MurAc(oyl-L-Ala-D-gamma-Glu-L-Lys-D-Ala-D-Ala)-diphospho-undecaprenol <=> Undecaprenyl-diphospho-N-acetylmuramoyl-(N-acetylglucosamine)-L-alanyl-gamma-D-glutamyl-L-lysyl-D-alanyl-D-alanine. MurAc(oyl-L-Ala-D-gamma-Glu-L-Lys-D-Ala-D-Ala)-diphospho-undecaprenol + UDP-N-acetyl-alpha-D-glucosamine <=> Undecaprenyl-diphospho-N-acetylmuramoyl-(N-acetylglucosamine)-L-alanyl-gamma-D-glutamyl-L-lysyl-D-alanyl-D-alanine + UDP (R05662, EC 2.4.1.227). Catalysed by UDP-N-acetylglucosamine--N-acetylmuramyl-(pentapeptide) pyrophosphoryl-undecaprenol N-acetylglucosamine transferase: murG.
* XTP <=> Xanthosine 5'-phosphate. XTP + H2O <=> Xanthosine 5'-phosphate + Diphosphate (R02720, EC 3.6.1.66). Catalysed by XTP/dITP diphosphohydrolase: AMS64_19880.
* Pantetheine <=> Pantetheine 4'-phosphate. ATP + Pantetheine <=> ADP + Pantetheine 4'-phosphate (R02971, EC 2.7.1.33). Catalysed by type I pantothenate kinase: AMS64_21795.
* UDP-N-acetylmuramoyl-L-alanine <=> UDP-N-acetylmuramate. ATP + UDP-N-acetylmuramate + L-Alanine <=> ADP + Orthophosphate + UDP-N-acetylmuramoyl-L-alanine (R03193, EC 6.3.2.8). Catalysed by UDP-N-acetylmuramate--alanine ligase: murC (AMS64_03255).
* O-Acetyl-L-homoserine <=> L-Cystathionine. O-Acetyl-L-homoserine + L-Cysteine <=> L-Cystathionine + Acetate (R03217, EC 2.5.1.48). Catalysed by cystathionine gamma-synthase: AMS64_20720.
* Pseudouridine <=> Pseudouridine 5'-phosphate. ATP + Pseudouridine <=> ADP + Pseudouridine 5'-phosphate (R03315, EC 2.7.1.83). Catalysed by pseudouridine kinase: AMS64_05640.
* 2',3'-Cyclic AMP <=> 3'-AMP. 2',3'-Cyclic AMP + H2O <=> 3'-AMP (R03537, EC 3.1.4.16). Catalysed by 2',3'-cyclic-nucleotide 2'-phosphodiesterase / 3'-nucleotidase: cpdB (AMS64_01500).
* 3'-AMP <=> Adenosine. 3'-AMP + H2O <=> Adenosine + Orthophosphate (R01562, EC 3.1.3.6). Catalysed by 2',3'-cyclic-nucleotide 2'-phosphodiesterase / 3'-nucleotidase: cpdB; 5'/3'-nucleotidase: AMS64_05125.
* 2',3'-Cyclic UMP <=> 3'-UMP. 2',3'-Cyclic UMP + H2O <=> 3'-UMP (R03538, EC 3.1.4.16). Catalysed by 2',3'-cyclic-nucleotide 2'-phosphodiesterase / 3'-nucleotidase: cpdB.
* 3'-UMP <=> Uridine. 3'-UMP + H2O <=> Uridine + Orthophosphate (R01877, EC 3.1.3.6). Catalysed by 2',3'-cyclic-nucleotide 2'-phosphodiesterase / 3'-nucleotidase: cpdB; 5'/3'-nucleotidase: AMS64_05125.
* Carbamate <=> Carbamoyl phosphate. ATP + Carbamate <=> ADP + Carbamoyl phosphate (R01395, EC 2.7.2.2, 6.3.5.5). Catalysed by carbamate kinase: AMS64_08955, AMS64_22250; carbamoyl-phosphate synthase large subunit: carB; carbamoyl-phosphate synthase small subunit: AMS64_12660.
* L-Selenocysteine <=> L-Alanine + Hydrogen selenide. L-Selenocysteine + Reduced acceptor <=> Hydrogen selenide + L-Alanine + Acceptor (R03599, EC 4.4.1.16). Catalysed by cysteine desulfurase / selenocysteine lyase: AMS64_01340.
* Hydrogen selenide <=> Selenophosphoric acid. ATP + Hydrogen selenide + H2O <=> AMP + Selenophosphoric acid + Orthophosphate (R03595, EC 2.7.9.3). Catalysed by selenide, water dikinase: AMS64_09160.
* Selenophosphoric acid <=> L-Selenocysteinyl-tRNA(Sec). L-Seryl-tRNA(Sec) + Selenophosphoric acid <=> L-Selenocysteinyl-tRNA(Sec) + Orthophosphate (R08219, EC 2.9.1.1). Catalysed by L-seryl-tRNA(Ser) seleniumtransferase: AMS64_02860, AMS64_10285.
* Glutaminyl-tRNA <=> L-Glutamine. ATP + L-Glutamine + tRNA(Gln) <=> AMP + Diphosphate + Glutaminyl-tRNA (R03652, EC 6.1.1.18). Catalysed by glutaminyl-tRNA synthetase: AMS64_16105.
* Phylloquinone <=> Phylloquinol. Phylloquinone + NADH + H+ <=> Phylloquinol + NAD+ (R03816, EC 1.6.5.2). Catalysed by NAD(P)H dehydrogenase (quinone): AMS64_12480.
* 2',3'-Cyclic CMP <=> 3'-CMP. 2',3'-Cyclic CMP + H2O <=> 3'-CMP (R03929, EC 3.1.4.16). Catalysed by 2',3'-cyclic-nucleotide 2'-phosphodiesterase / 3'-nucleotidase: cpdB.
* 3'-CMP <=> Cytidine. 3'-CMP + H2O <=> Cytidine + Orthophosphate (R02370, EC 3.1.3.6). Catalysed by 2',3'-cyclic-nucleotide 2'-phosphodiesterase / 3'-nucleotidase: cpdB; 5'/3'-nucleotidase: AMS64_05125.
* 3-Hydroxyisovaleryl-CoA <=> 3-Methylcrotonyl-CoA. 3-Hydroxyisovaleryl-CoA <=> 3-Methylcrotonyl-CoA + H2O (R04137, EC 4.2.1.17). Catalysed by 3-hydroxyacyl-CoA dehydrogenase / enoyl-CoA hydratase / 3-hydroxybutyryl-CoA epimerase: fadJ; 3-hydroxyacyl-CoA dehydrogenase / enoyl-CoA hydratase / 3-hydroxybutyryl-CoA epimerase / enoyl-CoA isomerase: fadB.
* 2-Aminoethylphosphonate <=> Phosphonoacetaldehyde. 2-Aminoethylphosphonate + Pyruvate <=> Phosphonoacetaldehyde + L-Alanine (R04152, EC 2.6.1.37). Catalysed by 2-aminoethylphosphonate-pyruvate transaminase: AMS64_08310.
* Globoside <=> alpha-D-Galactosyl-(1->4)-beta-D-galactosyl-(1->4)-beta-D-glucosyl-(1<->1)-ceramide. alpha-D-Galactosyl-(1->4)-beta-D-galactosyl-(1->4)-beta-D-glucosyl-(1<->1)-ceramide + N-Acetyl-D-galactosamine <=> Globoside + H2O (R04184, EC 3.2.1.52). Catalysed by hexosaminidase: AMS64_06995, AMS64_16110.
* alpha-D-Galactosyl-(1->4)-beta-D-galactosyl-(1->4)-beta-D-glucosyl-(1<->1)-ceramide <=> Lactosylceramide. alpha-D-Galactosyl-(1->4)-beta-D-galactosyl-(1->4)-beta-D-glucosyl-(1<->1)-ceramide + H2O <=> D-Galactose + Lactosylceramide (R03618, EC 3.2.1.22). Catalysed by alpha-galactosidase: AMS64_10165.
* (2S,3S)-3-Hydroxy-2-methylbutanoyl-CoA <=> 2-Methylacetoacetyl-CoA. (2S,3S)-3-Hydroxy-2-methylbutanoyl-CoA + NAD+ <=> 2-Methylacetoacetyl-CoA + NADH + H+ (R04203, EC 1.1.1.35). Catalysed by 3-hydroxyacyl-CoA dehydrogenase / enoyl-CoA hydratase / 3-hydroxybutyryl-CoA epimerase: fadJ; 3-hydroxyacyl-CoA dehydrogenase / enoyl-CoA hydratase / 3-hydroxybutyryl-CoA epimerase / enoyl-CoA isomerase: fadB.
* (2S,3S)-3-Hydroxy-2-methylbutanoyl-CoA <=> 2-Methylbut-2-enoyl-CoA. (2S,3S)-3-Hydroxy-2-methylbutanoyl-CoA <=> 2-Methylbut-2-enoyl-CoA + H2O (R04204, EC 4.2.1.17). Catalysed by 3-hydroxyacyl-CoA dehydrogenase / enoyl-CoA hydratase / 3-hydroxybutyryl-CoA epimerase: fadJ; 3-hydroxyacyl-CoA dehydrogenase / enoyl-CoA hydratase / 3-hydroxybutyryl-CoA epimerase / enoyl-CoA isomerase: fadB.
* N-Acetyl-D-galactosaminyl-(N-acetylneuraminyl)-D-galactosyl-D-glucosylceramide <=> GM3. N-Acetyl-D-galactosaminyl-(N-acetylneuraminyl)-D-galactosyl-D-glucosylceramide + H2O <=> GM3 + N-Acetyl-D-galactosamine (R04586, EC 3.2.1.52). Catalysed by hexosaminidase: AMS64_06995, AMS64_16110.
* L-Selenocysteine <=> L-Selenocystathionine. O-Phosphorylhomoserine + L-Selenocysteine <=> L-Selenocystathionine + Orthophosphate (R04944, EC 2.5.1.48). Catalysed by cystathionine gamma-synthase: AMS64_20720.
* L-Selenocystathionine <=> Selenohomocysteine. L-Selenocystathionine + H2O <=> Selenohomocysteine + Ammonia + Pyruvate (R04941, EC 4.4.1.13). Catalysed by cysteine-S-conjugate beta-lyase: AMS64_06900, AMS64_07650.
* Selenohomocysteine <=> L-Selenomethionine. Selenohomocysteine + 5-Methyltetrahydropteroyltri-L-glutamate <=> L-Selenomethionine + Tetrahydropteroyltri-L-glutamate (R09365, EC 2.1.1.13, 2.1.1.14). Catalysed by 5-methyltetrahydrofolate--homocysteine methyltransferase: AMS64_21200; 5-methyltetrahydropteroyltriglutamate--homocysteine methyltransferase: AMS64_08100.
* L-Selenomethionine <=> Methaneselenol. L-Selenomethionine + H2O <=> Methaneselenol + Ammonia + 2-Oxobutanoate (R04770, EC 4.4.1.11). Catalysed by methionine-gamma-lyase: AMS64_08050.
* L-Selenomethionine <=> Selenomethionyl-tRNA(Met). ATP + L-Selenomethionine + tRNA(Met) <=> AMP + Diphosphate + Selenomethionyl-tRNA(Met) (R04773, EC 6.1.1.10). Catalysed by methionyl-tRNA synthetase: metG (AMS64_09190).
* L-Selenocysteine <=> L-Selenocystathionine. O-Succinyl-L-homoserine + L-Selenocysteine <=> L-Selenocystathionine + Succinate (R04946, EC 2.5.1.48). Catalysed by cystathionine gamma-synthase: AMS64_20720.
* GA2 <=> Lactosylceramide. GA2 + H2O <=> Lactosylceramide + N-Acetyl-D-galactosamine (R03492, EC 3.2.1.52). Catalysed by hexosaminidase: AMS64_06995, AMS64_16110.
* 2',3'-Cyclic GMP <=> Guanosine 3'-phosphate. 2',3'-Cyclic GMP + H2O <=> Guanosine 3'-phosphate (R05135, EC 3.1.4.16). Catalysed by 2',3'-cyclic-nucleotide 2'-phosphodiesterase / 3'-nucleotidase: cpdB.
* Guanosine 3'-phosphate <=> Guanosine. Guanosine 3'-phosphate + H2O <=> Guanosine + Orthophosphate (R02148, EC 3.1.3.6). Catalysed by 2',3'-cyclic-nucleotide 2'-phosphodiesterase / 3'-nucleotidase: cpdB; 5'/3'-nucleotidase: AMS64_05125.
* trans-3-Chloroallyl aldehyde <=> trans-3-Chloro-2-propene-1-ol. trans-3-Chloro-2-propene-1-ol + NAD+ <=> trans-3-Chloroallyl aldehyde + NADH + H+ (R05233, EC 1.1.1.1). Catalysed by S-(hydroxymethyl)glutathione dehydrogenase / alcohol dehydrogenase: AMS64_00040; acetaldehyde dehydrogenase / alcohol dehydrogenase: AMS64_12775; alcohol dehydrogenase: AMS64_16375.
* cis-3-Chloroallyl aldehyde <=> cis-3-Chloro-2-propene-1-ol. cis-3-Chloro-2-propene-1-ol + NAD+ <=> cis-3-Chloroallyl aldehyde + NADH + H+ (R05234, EC 1.1.1.1). Catalysed by S-(hydroxymethyl)glutathione dehydrogenase / alcohol dehydrogenase: AMS64_00040; acetaldehyde dehydrogenase / alcohol dehydrogenase: AMS64_12775; alcohol dehydrogenase: AMS64_16375.
* Reduced riboflavin <=> Riboflavin. Reduced riboflavin + NADP+ <=> Riboflavin + NADPH + H+ (R05707, EC 1.5.1.41). Catalysed by NAD(P)H-flavin reductase: fre.
* L-Allothreonine <=> Glycine. L-Allothreonine <=> Glycine + Acetaldehyde (R06171, EC 4.1.2.49). Catalysed by L-allo-threonine aldolase: AMS64_14365.
* (R)-Lipoate <=> Lipoyl-AMP. ATP + (R)-Lipoate <=> Diphosphate + Lipoyl-AMP (R07770, EC 6.3.1.20). Catalysed by lipoate---protein ligase: lplA.
* Reduced riboflavin <=> Riboflavin. Reduced riboflavin + NAD+ <=> Riboflavin + NADH + H+ (R09750, EC 1.5.1.41). Catalysed by NAD(P)H-flavin reductase: fre.
* Propane-1,2-diol <=> Hydroxyacetone. Propane-1,2-diol + NAD+ <=> Hydroxyacetone + NADH + H+ (R10717, EC 1.1.1.6). Catalysed by glycerol dehydrogenase: AMS64_08210, gldA.
* L-Allothreonine <=> L-2-Amino-3-oxobutanoic acid. L-Allothreonine + NADP+ <=> L-2-Amino-3-oxobutanoic acid + NADPH + H+ (R10851, EC 1.1.1.381). Catalysed by 3-hydroxy acid dehydrogenase / malonic semialdehyde reductase: AMS64_03785.
* (S)-2-Aminobutanoate <=> 2-Oxobutanoate. (S)-2-Aminobutanoate + 2-Oxoglutarate <=> 2-Oxobutanoate + L-Glutamate (R10991, EC 2.6.1.42). Catalysed by branched-chain amino acid aminotransferase: AMS64_22485.
* (S)-2-Aminobutanoate <=> gamma-L-Glutamyl-L-2-aminobutyrate. ATP + L-Glutamate + (S)-2-Aminobutanoate <=> ADP + Orthophosphate + gamma-L-Glutamyl-L-2-aminobutyrate (R10993, EC 6.3.2.2). Catalysed by glutamate---cysteine ligase: AMS64_19975.
* gamma-L-Glutamyl-L-2-aminobutyrate <=> Ophthalmate. ATP + gamma-L-Glutamyl-L-2-aminobutyrate + Glycine <=> ADP + Orthophosphate + Ophthalmate (R10994, EC 6.3.2.3). Catalysed by glutathione synthase: AMS64_17900.
* (R)-Lipoate <=> Enzyme N6-(lipoyl)lysine. ATP + (R)-Lipoate + [Lipoyl-carrier protein]-L-lysine <=> Protein N6-(lipoyl)lysine + AMP + Diphosphate (R11143, EC 6.3.1.20). Catalysed by lipoate---protein ligase: lplA.
* H. pylori KDO2-lipid IVA <=> Stearoyl-KDO2-lipid IVA. Octadecanoyl-[acyl-carrier protein] + H. pylori KDO2-lipid IVA <=> Stearoyl-KDO2-lipid IVA + Acyl-carrier protein (R12193, EC 2.3.1.-). Catalysed by Kdo2-lipid IVA lauroyltransferase/acyltransferase: AMS64_03975.
* Acyl-[acyl-carrier protein] <=> Acyl phosphate. Acyl-[acyl-carrier protein] + Orthophosphate <=> Acyl phosphate + Acyl-carrier protein (R12240, EC 2.3.1.274). Catalysed by phosphate acyltransferase: AMS64_09825.
* (R)-Lipoate <=> Lipoylprotein. ATP + (R)-Lipoate + Glycine cleavage system H <=> Lipoylprotein + AMP + Diphosphate (R12433, EC 6.3.1.20). Catalysed by lipoate---protein ligase: lplA.
* Dihydrolipoate <=> Dihydrolipoyl-AMP. ATP + Dihydrolipoate <=> Dihydrolipoyl-AMP + Diphosphate (R12434). Catalysed by lipoate---protein ligase: lplA.
* Acyl-[acyl-carrier protein] + Malonyl-[acyl-carrier protein] <=> 3-Oxoacyl-[acyl-carrier protein] + CO2 + Acyl-carrier protein (R02768, EC 2.3.1.179, 2.3.1.41). Catalysed by 3-oxoacyl-[acyl-carrier-protein] synthase I: AMS64_08605; 3-oxoacyl-[acyl-carrier-protein] synthase II: AMS64_09800.

Other genes on the map
* AMS64_09495: cytochrome C oxidase Cbb3 [K00404; EC 7.1.1.9]
* AMS64_09490: peptidase S41 [K00405]
* AMS64_09480: cytochrome C oxidase Cbb3 [K00406]
* AMS64_09485: cytochrome oxidase [K00407]
* AMS64_02925: ubiquinol-cytochrome C reductase [K00411; EC 7.1.1.8]
* AMS64_02930: cytochrome B [K00412]
* AMS64_02935: cytochrome C [K00413]
* AMS64_12505: toxin-antitoxin system, toxin component [K00424; EC 7.1.1.7]
* AMS64_21645: acyl-CoA desaturase [K00507; EC 1.14.19.1]
* AMS64_00525: ATP synthase F0F1 subunit A [K02108]
* AMS64_00535: ATP F0F1 synthase subunit B [K02109]
* AMS64_00530: ATP F0F1 synthase subunit C [K02110]
* AMS64_00545: ATP F0F1 synthase subunit alpha [K02111; EC 7.1.2.2, 7.2.2.1]
* AMS64_00555: ATP synthase F0F1 subunit beta [K02112; EC 7.1.2.2, 7.2.2.1]
* AMS64_00540: ATP F0F1 synthase subunit delta [K02113]
* atpC (AMS64_00560): ATP synthase F0F1 subunit epsilon [K02114]
* AMS64_00550: ATP F0F1 synthase subunit gamma [K02115]
* nagB (AMS64_16120): glucosamine-6-phosphate deaminase [K02564; EC 3.5.99.6]
* AMS64_01200: ADP-heptose--LPS heptosyltransferase [K02843; EC 2.4.99.24]
* AMS64_01390: hypothetical protein [K02847; EC 2.4.99.26]
* AMS64_18960: trimethylamine N-oxide reductase cytochrome c-type subunit [K03532]
* AMS64_21850: cytochrome C [K03532]
* AMS64_18970: molecular chaperone TorD [K03533]
* AMS64_03220: cell division protein FtsI [K03587; EC 3.4.16.4]
* AMS64_08815: peptidoglycan transglycosylase [K03814; EC 2.4.99.28]
* AMS64_15165: NADH dehydrogenase [K03885; EC 1.6.5.9]
* AMS64_04790: peptidase [K05365; EC 2.4.99.28, 3.4.16.4]
* AMS64_06565: penicillin-sensitive transpeptidase [K05366; EC 2.4.99.28, 3.4.16.4]
* AMS64_15130: penicillin-binding protein [K05367; EC 2.4.99.28]
* AMS64_01775: hypothetical protein [K05383]
* AMS64_06200: penicillin-binding protein 2 [K05515; EC 3.4.16.4]
* AMS64_06180: D-alanyl-D-alanine carboxypeptidase [K07258; EC 3.4.16.4]
* AMS64_16175: D-alanyl-D-alanine carboxypeptidase [K07259; EC 3.4.16.4, 3.4.21.-]
* AMS64_11675: lipid carrier protein [K24843]

Modules complete in this genome
* Valine/isoleucine biosynthesis, pyruvate => valine / 2-oxobutanoate => isoleucine (M00019)
* Serine biosynthesis, glycerate-3P => serine (M00020)
* Cysteine biosynthesis, serine => cysteine (M00021)
* Shikimate pathway, phosphoenolpyruvate + erythrose-4P => chorismate (M00022)
* Tryptophan biosynthesis, chorismate => tryptophan (M00023)
* Phenylalanine biosynthesis, chorismate => phenylpyruvate => phenylalanine (M00024)
* Tyrosine biosynthesis, chorismate => HPP => tyrosine (M00025)
* GABA (gamma-Aminobutyrate) shunt (M00027)
* Riboflavin biosynthesis, plants and bacteria, GTP => riboflavin/FMN/FAD (M00125)
* Tetrahydrofolate biosynthesis, GTP => THF (M00126)
* Fumarate reductase, prokaryotes (M00150)
* Histidine biosynthesis, PRPP => histidine (M00026)
* Ornithine biosynthesis, glutamate => ornithine (M00028)
* Thiamine biosynthesis, prokaryotes, AIR (+ DXP/tyrosine) => TMP/TPP (M00127)
* De novo purine biosynthesis, PRPP + glutamine => IMP (M00048)
* Adenine ribonucleotide biosynthesis, IMP => ADP,ATP (M00049)
* Guanine ribonucleotide biosynthesis, IMP => GDP,GTP (M00050)
* De novo pyrimidine biosynthesis, glutamine (+ PRPP) => UMP (M00051)
* Pyrimidine ribonucleotide biosynthesis, UMP => UDP/UTP,CDP/CTP (M00052)
* Cytochrome c oxidase, cbb3-type (M00156)
* Deoxyribonucleotide biosynthesis, ADP/GDP/CDP/UDP => dATP/dGTP/dCTP/dUTP (M00053)
* Leucine degradation, leucine => acetoacetate + acetyl-CoA (M00036)
* beta-Oxidation, acyl-CoA synthesis (M00086)
* KDO2-lipid A biosynthesis, Raetz pathway, LpxL-LpxM type (M00060)
* CMP-KDO biosynthesis, ribulose-5P => CMP-KDO (M00063)
* ADP-LDmanHep biosynthesis, sedoheptulose-7P => ADP-LDmanHep (M00064)
* C1-unit interconversion, prokaryotes (M00140)
* Cytochrome bd ubiquinol oxidase (M00153)
* Tyrosine degradation, tyrosine => homogentisate (M00044)
* Histidine degradation, histidine => N-formiminoglutamate => glutamate (M00045)
* NADH:quinone oxidoreductase, prokaryotes (M00144)
* Succinate dehydrogenase, prokaryotes (M00149)
* Citrate cycle, first carbon oxidation, oxaloacetate => 2-oxoglutarate (M00010)
* Citrate cycle, second carbon oxidation, 2-oxoglutarate => oxaloacetate (M00011)
* Glyoxylate cycle (M00012)
* Glycolysis, core module involving three-carbon compounds (M00002)
* Gluconeogenesis, oxaloacetate => fructose-6P (M00003)
* PRPP biosynthesis, ribose-5P => PRPP (M00005)
* Glycolysis (Embden-Meyerhof pathway), glucose => pyruvate (M00001)
* NAD biosynthesis, aspartate => quinolinate => NAD (M00115)
* Menaquinone biosynthesis, chorismate (+ polyprenyl-PP) => menaquinol (M00116)
* Ubiquinone biosynthesis, prokaryotes, chorismate (+ polyprenyl-PP) => ubiquinol (M00117)
* Glutathione biosynthesis, glutamate => glutathione (M00118)
* Pentose phosphate pathway, non-oxidative phase, fructose-6P => ribose-5P (M00007)
* Citrate cycle (TCA cycle, Krebs cycle) (M00009)
* Proline biosynthesis, glutamate => proline (M00015)
* Lysine biosynthesis, succinyl-DAP pathway, aspartate => lysine (M00016)
* Methionine biosynthesis, aspartate => homoserine => methionine (M00017)
* Threonine biosynthesis, aspartate => homoserine => threonine (M00018)
* Coenzyme A biosynthesis, pantothenate => CoA (M00120)
* Heme biosynthesis, plants and bacteria, glutamate => heme (M00121)
* Biotin biosynthesis, pimeloyl-ACP/CoA => biotin (M00123)
* Pyridoxal phosphate biosynthesis, erythrose-4P => pyridoxal-P (M00124)
* Assimilatory sulfate reduction, sulfate => H2S (M00176)
* Cytochrome bc1 complex respiratory unit (M00151)
* UDP-Glc biosynthesis, Glc => UDP-Glc (M00549)
* Glycine cleavage system (M00621)
* Galactose degradation, Leloir pathway, galactose => alpha-D-glucose-1P (M00632)
* UDP-Gal biosynthesis, Gal => UDP-Gal (M00554)
* Dissimilatory nitrate reduction, nitrate => ammonia (M00530)
* Isoleucine biosynthesis, threonine => 2-oxobutanoate => isoleucine (M00570)
* F-type ATPase, prokaryotes and chloroplasts (M00157)
* Phosphate acetyltransferase-acetate kinase pathway, acetyl-CoA => acetate (M00579)
* Leucine biosynthesis, 2-oxoisovalerate => 2-oxoisocaproate (M00432)
* Fatty acid biosynthesis, initiation (M00082)
* Fatty acid biosynthesis, elongation (M00083)
* CAM (Crassulacean acid metabolism), dark (M00168)
* Pyruvate oxidation, pyruvate => acetyl-CoA (M00307)
* beta-Oxidation (M00087)
* Phosphatidylethanolamine (PE) biosynthesis, PA => PS => PE (M00093)
* Arginine biosynthesis, ornithine => arginine (M00844)
* Siroheme biosynthesis, glutamyl-tRNA => siroheme (M00846)
* Glycogen degradation, glycogen => glucose-6P (M00855)
* dTDP-L-Rha biosynthesis, Glc-1P => dTDP-L-Rha (M00793)
* Glycogen biosynthesis, glucose-1P => glycogen/starch (M00854)
* Lipoic acid biosynthesis, plants and bacteria, octanoyl-ACP => dihydrolipoyl-E2/H (M00881)
* Molybdenum cofactor biosynthesis, GTP => molybdenum cofactor (M00880)
* Pyrimidine deoxyribonucleotide biosynthesis, UDP => dTTP (M00938)
* Proline degradation, proline => glutamate (M00970)
* Guanine ribonucleotide degradation, GMP => Urate (M00959)
* UDP-GlcNAc biosynthesis, prokaryotes, Fru-6P => UDP-GlcNAc (M00909)
* Adenine ribonucleotide degradation, AMP => Urate (M00958)
* Ubiquinone biosynthesis, O2-independent, prokaryotes, chorismate (+ polyprenyl-PP) => ubiquinol (M00989)
* UDP-MurNAc biosynthesis, Fru-6P => UDP-MurNAc (M00995)
* UDP-GlcA/GalA biosynthesis, UDP-Glc => UDP-GlcA => UDP-GalA (M00999)
* UDP-QuiNAc biosynthesis, UDP-GlcNAc => UDP-QuiNAc (M01009)
* UDP-MurNAc biosynthesis, anhMurNAc => UDP-MurNAc (M00996)
* Methylcitrate cycle (M00982)

Related pathways
* Glycolysis / Gluconeogenesis; Citrate cycle (TCA cycle); Pentose phosphate pathway; Pentose and glucuronate interconversions; Fructose and mannose metabolism; Galactose metabolism; Ascorbate and aldarate metabolism; Fatty acid biosynthesis; Fatty acid degradation; Ubiquinone and other terpenoid-quinone biosynthesis; Oxidative phosphorylation; Arginine biosynthesis; Purine metabolism; Pyrimidine metabolism; Alanine, aspartate and glutamate metabolism; Glycine, serine and threonine metabolism; Monobactam biosynthesis; Cysteine and methionine metabolism; Valine, leucine and isoleucine degradation; Valine, leucine and isoleucine biosynthesis; Lysine biosynthesis; Lysine degradation; Arginine and proline metabolism; Carbapenem biosynthesis; Histidine metabolism; Tyrosine metabolism; Phenylalanine metabolism; Benzoate degradation; Tryptophan metabolism; Phenylalanine, tyrosine and tryptophan biosynthesis; Novobiocin biosynthesis; beta-Alanine metabolism; Taurine and hypotaurine metabolism; Phosphonate and phosphinate metabolism; Selenocompound metabolism; Cyanoamino acid metabolism; D-Amino acid metabolism; Glutathione metabolism; Starch and sucrose metabolism; Other glycan degradation; Amino sugar and nucleotide sugar metabolism; Streptomycin biosynthesis; Polyketide sugar unit biosynthesis; Acarbose and validamycin biosynthesis; Lipopolysaccharide biosynthesis; O-Antigen nucleotide sugar biosynthesis; Exopolysaccharide biosynthesis; Peptidoglycan biosynthesis; Teichoic acid biosynthesis; Glycerolipid metabolism; Inositol phosphate metabolism; Glycerophospholipid metabolism; alpha-Linolenic acid metabolism; Sphingolipid metabolism; Pyruvate metabolism; Chloroalkane and chloroalkene degradation; Naphthalene degradation; Aminobenzoate degradation; Glyoxylate and dicarboxylate metabolism; Nitrotoluene degradation; Propanoate metabolism; Styrene degradation; Butanoate metabolism; C5-Branched dibasic acid metabolism; One carbon pool by folate; Methane metabolism; Carbon fixation by Calvin cycle; Other carbon fixation pathways; Thiamine metabolism; Riboflavin metabolism; Vitamin B6 metabolism; Nicotinate and nicotinamide metabolism; Pantothenate and CoA biosynthesis; Biotin metabolism; Lipoic acid metabolism; Folate biosynthesis; Porphyrin metabolism; Terpenoid backbone biosynthesis; Pinene, camphor and geraniol degradation; Nitrogen metabolism; Sulfur metabolism; Caprolactam degradation; Biosynthesis of various plant secondary metabolites; Biosynthesis of unsaturated fatty acids; Biosynthesis of siderophore group nonribosomal peptides
